One subsystem of 34062.0 (lanl/friendlyNets), a genome-scale metabolic model of Faucicola osloensis: 18 reactions and 19 genes.
The model file names no subsystems; reactions are grouped by the subsystem or pathway that their identifiers have in BiGG, VMH, KEGG or MetaCyc, so a group may be only a fragment of its pathway.

1. ATP:L-aspartate 4-phosphotransferase, EC 2.7.2.4
   ATP + L-Aspartate <-> 4-Phospho-L-aspartate + ADP  (cytosol)
   Genes: AXE82_RS02575

2. L-Aspartate-4-semialdehyde:NADP+ oxidoreductase (phosphorylating), EC 1.2.1.11
   NADPH + H+ + 4-Phospho-L-aspartate -> NADP + Phosphate + L-Aspartate4-semialdehyde  (cytosol)
   Genes: asd

3. L-Homoserine:NAD+ oxidoreductase, EC 1.1.1.3
   L-Homoserine + NAD <-> NADH + H+ + L-Aspartate4-semialdehyde  (cytosol)
   Genes: AXE82_RS04440

4. L-Homoserine:NADP+ oxidoreductase, EC 1.1.1.3
   NADP + L-Homoserine <-> NADPH + H+ + L-Aspartate4-semialdehyde  (cytosol)
   Genes: AXE82_RS04440

5. ATP:L-homoserine O-phosphotransferase, EC 2.7.1.39
   ATP + L-Homoserine -> O-Phospho-L-homoserine + ADP + H+  (cytosol)
   Genes: AXE82_RS08195

6. O-phospho-L-homoserine phosphate-lyase (adding water;L-threonine-forming), EC 4.2.3.1, 4.2.99.2
   H2O + O-Phospho-L-homoserine -> Phosphate + L-Threonine  (cytosol)
   Genes: thrC

7. L-threonine ammonia-lyase (2-oxobutanoate-forming), EC 4.3.1.19
   L-Threonine -> 2-Oxobutyrate + NH3  (cytosol)
   Genes: ilvA

8. O-phospho-L-serine phosphohydrolase, EC 3.1.3.3
   phosphoserine + H2O -> Phosphate + L-Serine  (cytosol)
   Genes: AXE82_RS10030 or serB

9. L-serine ammonia-lyase, EC 4.2.1.13, 4.3.1.17, 4.3.1.19
   L-Serine -> NH3 + Pyruvate  (cytosol)
   Genes: ilvA or (AXE82_RS06635 and AXE82_RS06635)

10. 5,10-Methylenetetrahydrofolate:glycine hydroxymethyltransferase, EC 2.1.2.1
   H2O + Glycine + 5-10-Methylenetetrahydrofolate <-> Tetrahydrofolate + L-Serine  (cytosol)
   Genes: glyA

11. L-serine hydro-lyase [adding 1-C-(indol-3-yl)glycerol 3-phosphate; L-tryptophan and glyceraldehyde-3-phosphate-forming], EC 4.2.1.20
   L-Serine + Indoleglycerol phosphate -> H2O + L-Tryptophan + Glyceraldehyde3-phosphate  (cytosol)
   Genes: trpB and trpA

12. L-serine hydro-lyase (adding homocysteine; L-cystathionine-forming), EC 4.2.1.22
   L-Serine + Homocysteine -> H2O + (2R)-2-azaniumyl-4-{[(2R)-2-azaniumyl-2-carboxylatoethyl]sulfanyl}butanoate  (cytosol)

13. CYSTAGLY-RXN
   H2O + (2R)-2-azaniumyl-4-{[(2R)-2-azaniumyl-2-carboxylatoethyl]sulfanyl}butanoate -> NH3 + L-Cysteine + 2-Oxobutyrate  (cytosol)

14. S-aminomethyldihydrolipoylprotein:(6S)-tetrahydrofolate aminomethyltransferase (ammonia-forming), EC 2.1.2.10
   Tetrahydrofolate + S-Aminomethyldihydrolipoylprotein -> Dihydrolipolprotein + NH3 + 5-10-Methylenetetrahydrofolate  (cytosol)
   Genes: gcvH and gcvT

15. glycine:lipoylprotein oxidoreductase (decarboxylating and acceptor-aminomethylating), EC 1.4.4.2
   Lipoylprotein + Glycine + H+ -> S-Aminomethyldihydrolipoylprotein + CO2  (cytosol)
   Genes: gcvP

16. 3-Phospho-D-glycerate:NAD+ 2-oxidoreductase, EC 1.1.1.95
   NAD + 3-Phosphoglycerate <-> 3-Phosphonooxypyruvate + NADH + H+  (cytosol)
   Genes: serA

17. 3-Phosphoserine:2-oxoglutarate aminotransferase, EC 2.6.1.52
   2-Oxoglutarate + phosphoserine <-> L-Glutamate + 3-Phosphonooxypyruvate  (cytosol)
   Genes: serC

18. choline dehydrogenase, EC 1.1.1.1
   NAD + Choline <-> Betaine aldehyde + NADH + H+  (cytosol)
   Genes: AXE82_RS04885 or mdh

Subsystem: Glycine, serine and threonine metabolism